One subsystem of 1717.498 (emmamglass/Bacterial_Pathogens_GENRE_Database), a genome-scale metabolic model of Corynebacterium diphtheriae: 19 reactions and 27 genes.
The model file names no subsystems; reactions are grouped by the subsystem or pathway that their identifiers have in BiGG, VMH, KEGG or MetaCyc, so a group may be only a fragment of its pathway.
Gene identifiers with a prefix, such as cdv:CDVA01_1798, appear to be sequence matches in KEGG and can belong to other species.

1. L-Cysteine:tRNA(Cys) ligase (AMP-forming), EC 6.1.1.16
   tRNA(Cys) + ATP + L-Cysteine <-> L-Cysteinyl-tRNA(Cys) + PPi + AMP + H+  (cytosol)
   Genes: cdv:CDVA01_1798 or fcl:A4G17_06440

2. L-Leucine:tRNA(Leu) ligase (AMP-forming), EC 6.1.1.4
   tRNA(Leu) + ATP + L-Leucine <-> L-Leucyl-tRNA + PPi + AMP + H+  (cytosol)
   Genes: cdz:CD31A_2344

3. Histidyl-tRNA synthetase, EC 6.1.1.21
   L-Histidine + tRNA(His) + ATP <-> L-Histidyl-tRNA(His) + PPi + AMP + H+  (cytosol)
   Genes: cde:CDHC02_1264

4. L-Phenylalanine:tRNA(Ala) ligase (AMP-forming), EC 6.1.1.20
   tRNA(Phe) + ATP + L-Phenylalanine <-> L-Phenylalanyl-tRNA(Phe) + PPi + AMP + H+  (cytosol)
   Genes: cds:CDC7B_1163 or cdip:ERS451417_01158

5. L-Proline:tRNA(Pro) ligase (AMP-forming), EC 6.1.1.15
   tRNA(Pro) + ATP + L-Proline <-> L-Prolyl-tRNA(Pro) + PPi + AMP + 2 H+  (cytosol)
   Genes: cdh:CDB402_1392 or arh:AHiyo8_14170

6. L-Tryptophan -tRNA(Trp) ligase (AMP-forming), EC 6.1.1.2
   tRNA(Trp) + ATP + L-Tryptophan <-> L-Tryptophanyl-tRNA(Trp) + PPi + AMP + H+  (cytosol)
   Genes: cdb:CDBH8_0593 or mtuh:I917_23420

7. Arginyl-tRNA synthetase, EC 6.1.1.19
   L-Arginine + tRNA(Arg) + ATP <-> L-Arginyl-tRNA + PPi + AMP + H+  (cytosol)
   Genes: cdp:CD241_0943

8. L-Methionine:tRNAMet ligase (AMP-forming), EC 6.1.1.10
   tRNA(Met) + ATP + L-Methionine <-> PPi + AMP + H+ + L-Methionyl-tRNA  (cytosol)
   Genes: cdw:CDPW8_0844

9. Isoleucyl-tRNA synthetase, EC 6.1.1.5
   tRNA(Ile) + ATP + L-Isoleucine <-> L-Isoleucyl-tRNA(Ile) + PPi + AMP + H+  (cytosol)
   Genes: gxl:H845_2502 or cdz:CD31A_1605

10. Alanine---Trna Ligase, EC 6.1.1.7
   tRNA(Ala) + ATP + L-Alanine <-> L-Alanyl-tRNA + PPi + AMP + H+  (cytosol)
   Genes: cdp:CD241_1277

11. L-Threonine:tRNA(Thr) ligase (AMP-forming), EC 6.1.1.3
   tRNA(Thr) + ATP + L-Threonine <-> L-Threonyl-tRNA(Thr) + PPi + AMP + 2 H+  (cytosol)
   Genes: cde:CDHC02_1289

12. Aspartyl-tRNA synthetase, EC 6.1.1.12, 6.1.1.23
   tRNA(Asp) + ATP + L-Aspartate <-> L-Aspartyl-tRNA(Asp) + PPi + AMP + H+  (cytosol)
   Genes: cdip:ERS451417_01353

13. Glycine:tRNA(Gly) ligase (AMP-forming), EC 6.1.1.14
   tRNA(Gly) + ATP + Glycine <-> Glycyl-tRNA(Gly) + PPi + AMP + H+  (cytosol)
   Genes: cdh:CDB402_1597

14. L-Serine:tRNA(Ser) ligase (AMP-forming), EC 6.1.1.11
   tRNA(Ser) + ATP + L-Serine <-> L-Seryl-tRNA(Ser) + PPi + AMP + 2 H+  (cytosol)
   Genes: cdp:CD241_2130

15. L-Lysine:tRNALys ligase (AMP-forming), EC 6.1.1.6
   tRNA(Lys) + ATP + L-Lysine <-> L-Lysyl-tRNA + PPi + AMP  (cytosol)
   Genes: cdz:CD31A_1970 or cdr:CDHC03_2031

16. L-Tyrosine:tRNA(Tyr) ligase (AMP-forming), EC 6.1.1.1
   tRNA(Tyr) + ATP + L-Tyrosine <-> L-Tyrosyl-tRNA(Tyr) + PPi + AMP + H+  (cytosol)
   Genes: mbc:MYB_02065 or cdi:DIP1176

17. L-Valine:tRNAVal ligase (AMP-forming), EC 6.1.1.9
   tRNA(Val) + ATP + L-Valine <-> L-Valyl-tRNA(Val) + PPi + AMP + H+  (cytosol)
   Genes: cdi:DIP1786

18. Glu-Trna(Gln):L-Glutamine Amido-Ligase(Adp-Forming), EC 6.3.5.7
   Glu-tRNA(Gln) + H2O + ATP + L-Glutamine <-> Gln-tRNA(Gln) + ADP + Phosphate + L-Glutamate + H+  (cytosol)
   Genes: cdi:DIP1079 or cdp:CD241_0990 or cdi:DIP1089

19. Asp-tRNA(Asn):L-glutamine amido-ligase (ADP-forming), EC 6.3.5.6
   Asn-tRNA(Asn) + ADP + Phosphate + L-Glutamate + 2 H+ <-> Asp-tRNA(Asn) + H2O + ATP + L-Glutamine  (cytosol)
   Genes: cdi:DIP1079 or cdp:CD241_0990 or cdi:DIP1089

Genes: cdv:CDVA01_1798, fcl:A4G17_06440, cdz:CD31A_2344, cde:CDHC02_1264, cds:CDC7B_1163, cdip:ERS451417_01158, cdh:CDB402_1392, arh:AHiyo8_14170, cdb:CDBH8_0593, mtuh:I917_23420, cdp:CD241_0943, cdw:CDPW8_0844, gxl:H845_2502, cdz:CD31A_1605, cdp:CD241_1277, cde:CDHC02_1289, cdip:ERS451417_01353, cdi:DIP1079, cdp:CD241_0990, cdi:DIP1089, cdh:CDB402_1597, cdp:CD241_2130, cdz:CD31A_1970, cdr:CDHC03_2031, mbc:MYB_02065, cdi:DIP1176, cdi:DIP1786

Subsystem: Aminoacyl-tRNA biosynthesis